A KEGG organism pathway
Organism: Corynebacterium sp. NML98-0116 (Prokaryotes > Bacteria > Actinomycetota > Corynebacterium)
Projected from a reference pathway through KEGG orthologs, so not all of it need apply to this organism.
Only part of this genome's gene assignments is listed here.

Genes
BJP05_03855: ribonuclease III [K03685; EC 3.1.26.3]

The pathway described above: Ribosome biogenesis in eukaryotes - Corynebacterium sp. NML98-0116
KEGG pathway corn03008
Class: Genetic Information Processing > Translation

Ribosomes are the cellular factories responsible for making proteins. In eukaryotes, ribosome biogenesis involves the production and correct assembly of four rRNAs and about 80 ribosomal proteins. It requires hundreds of factors not present in the mature particle. In the absence of these proteins, ribosome biogenesis is stalled and cell growth is terminated even under optimal growth conditions. The primary pre-rRNA transcript is assembled into the 90S pre-ribosome, which contains both 40S and 60S assembly factors. Within this complex, the pre-rRNA is cleaved. pre-60S ribosomes are subjected to several sequential processing steps in the nucleoplasm involving numerous assembly intermediates before it is exported to the cytoplasm and matured into the 60S ribosomal subunit. The pre-40S ribosome is matured to the small ribosomal subunit in the cytoplasm by cleavage.
